Steroid hormone biosynthesis in an organism or community that the file does not name
Subsystem of Automatically generated model for Zebrafish-Liver-het - Zebrafish-Liver-het (SimonLammmm/ad-pd-retinoid), a genome-scale metabolic model of an organism or community that the file does not name. It holds 17 reactions.
The model file names no subsystems; reactions are grouped by the subsystem or pathway that their identifiers have in BiGG, VMH, KEGG or MetaCyc, so a group may be only a fragment of its pathway.

reaction | equation | compartment | EC | gene rule | PMID
HSD17B8: Estradiol-17beta:NAD+ 17-oxidoreductase [endoplasmic reticulum membrane] | NAD+ + Estradiol c <=> NADH + H+ + Estrone c | cytoplasm | 1.1.1.62 | - | -
R1105_c: [endoplasmic reticulum membrane] | NADH + O2 + H+ + Estrone c => H2O + NAD+ + 2-Hydroxyestrone | cytoplasm | 1.14.14.1 | - | -
R1107_c: [endoplasmic reticulum membrane] | NADPH + O2 + H+ + Estrone c <=> H2O + NADP+ + 2-Hydroxyestrone | cytoplasm | 1.14.14.1 | - | -
R1109_c: [endoplasmic reticulum membrane] | NADPH + O2 + H+ + Estrone c => H2O + NADP+ + 16alpha-Hydroxyestrone | cytoplasm | 1.14.14.1 | - | -
R1605_c: Estriol:NAD+ 17-oxidoreductase [endoplasmic reticulum membrane] | NAD+ + Estriol c <=> NADH + H+ + 16alpha-Hydroxyestrone | cytoplasm | 1.1.1.62 | - | -
HSD17B8m: Estradiol-17beta:NAD+ 17-oxidoreductase [mitochondrial inner membrane] | NAD+ + Estradiol c <=> NADH + H+ + Estrone c | mitochondrial matrix | 1.1.1.62 | - | -
HSD17B1m: Estradiol-17beta:NADP+ 17-oxidoreductase [mitochondrial inner membrane] | NADP+ + Estradiol c <=> NADPH + H+ + Estrone c | mitochondrial matrix | 1.1.1.62 | - | -
HSD11B2: Cortisol:NAD+ 11-oxidoreductase [endoplasmic reticulum membrane] | NAD+ [cytoplasm] + Crtsl c [membrane] => NADH [cytoplasm] + H+ [cytoplasm] + Cortsn r [membrane] | several | 1.1.1.146 | - | -
HSD11B1: Cortisol:NADP+ 11-oxidoreductase [endoplasmic reticulum membrane] | NADP+ [cytoplasm] + Crtsl c [membrane] <=> NADPH [cytoplasm] + H+ [cytoplasm] + Cortsn r [membrane] | several | 1.1.1.146 | - | -
R1277_c: [endoplasmic reticulum membrane] | NADH + O2 + H+ + Estradiol c => H2O + NAD+ + 2-OH-Estradiol | cytoplasm | 1.14.14.1 | - | -
R1281_c: [endoplasmic reticulum membrane] | NADPH + O2 + H+ + Estradiol c <=> H2O + NADP+ + 2-OH-Estradiol | cytoplasm | 1.14.14.1 | - | -
R1278_r: [endoplasmic reticulum membrane] | NADH + O2 + H+ + Estradiol c <=> H2O + NAD+ + 2-OH-Estradiol | endoplasmic reticulum lumen | 1.14.14.1 | - | -
R1279_c: [endoplasmic reticulum membrane] | NADPH + O2 + H+ + Estradiol c <=> H2O + NADP+ + Estriol c | cytoplasm | 1.14.14.1 | - | -
R1607_c: Estriol:NADP+ 17-oxidoreductase [endoplasmic reticulum membrane] | NADP+ + Estriol c => NADPH + H+ + 16alpha-Hydroxyestrone | cytoplasm | 1.1.1.62 | - | -
R1282_r: [endoplasmic reticulum membrane] | NADPH + O2 + H+ + Estradiol c => H2O + NADP+ + 2-OH-Estradiol | endoplasmic reticulum lumen | 1.14.14.1 | - | -
R1606_m: Estriol:NAD+ 17-oxidoreductase [mitochondrial inner membrane] | NAD+ + Estriol c <=> NADH + H+ + 16alpha-Hydroxyestrone | mitochondrial matrix | 1.1.1.62 | - | -
R1608_m: Estriol:NADP+ 17-oxidoreductase [mitochondrial inner membrane] | NADP+ + Estriol c => NADPH + H+ + 16alpha-Hydroxyestrone | mitochondrial matrix | 1.1.1.62 | - | -